One subsystem of ecMouseGEM (ecModels, model), a genome-scale metabolic model of an organism that the file does not name: 472 reactions and 46 genes (part 1 of 4).

1. MA-R06447
   13-carboxy-gamma-tocotrienol + ATP + CoA + 2 H2O + NAD+ → 11-carboxy-gamma-tocotrienol + AMP + 2 H+ + NADH + PPi + propanoyl-CoA  (mitochondria)

2. (arm)
   11-carboxy-gamma-tocotrienol + ATP + CoA + 2 H2O + NAD+ + O2 → pmet_MA-R06448  (mitochondria)
   Genes: Aasdh or Acaa1a or Acaa1b or Acaa2 or Acot1 or Acot2 or Acot3 or Acot4 or Acot7 or Acot8 or Acox1 or Acox3 or Acsf2 or Acsf3 or Amacr or Baat or Decr1 or Decr2 or Echs1 or Eci1 or Eci2 or Hadh or Hadha or Hadhb or Hsd17b10 or Hsd17b4 or Slc27a1 or Slc27a2 or Slc27a3 or Slc27a4

3. (No1)
   4.6296e-05 prot_Q80WC9 [cytosol] + pmet_MA-R06448 [mitochondria] → 9-carboxy-gamma-tocotrienol [mitochondria] + acetyl-CoA [mitochondria] + AMP [mitochondria] + 2 H+ [mitochondria] + H2O2 [mitochondria] + NADH [mitochondria] + PPi [mitochondria]
   Genes: Aasdh

4. (arm)
   9-carboxy-gamma-tocotrienol + ATP + CoA + 2 H2O + NAD+ → pmet_MA-R06450  (mitochondria)
   Genes: Aasdh or Acaa1a or Acaa1b or Acaa2 or Acot1 or Acot2 or Acot3 or Acot4 or Acot7 or Acot8 or Acox1 or Acox3 or Acsf2 or Acsf3 or Amacr or Baat or Echs1 or Hadh or Hadha or Hadhb or Hsd17b10 or Hsd17b4 or Slc27a1 or Slc27a2 or Slc27a3 or Slc27a4

5. (No1)
   4.6296e-05 prot_Q80WC9 [cytosol] + pmet_MA-R06450 [mitochondria] → 7-carboxy-gamma-tocotrienol [mitochondria] + AMP [mitochondria] + 2 H+ [mitochondria] + NADH [mitochondria] + PPi [mitochondria] + propanoyl-CoA [mitochondria]
   Genes: Aasdh

6. (arm)
   7-carboxy-gamma-tocotrienol + ATP + CoA + 2 H2O + O2 → pmet_MA-R06451  (mitochondria)
   Genes: Aasdh or Acaa1a or Acaa1b or Acaa2 or Acot1 or Acot2 or Acot3 or Acot4 or Acot7 or Acot8 or Acox1 or Acox3 or Acsf2 or Acsf3 or Amacr or Baat or Decr1 or Decr2 or Echs1 or Eci1 or Eci2 or Hadh or Hadha or Hadhb or Hsd17b10 or Hsd17b4 or Slc27a1 or Slc27a2 or Slc27a3 or Slc27a4

7. (No1)
   4.6296e-05 prot_Q80WC9 [cytosol] + pmet_MA-R06451 [mitochondria] → 5-carboxy-gamma-chromanol [mitochondria] + acetyl-CoA [mitochondria] + AMP [mitochondria] + H+ [mitochondria] + H2O2 [mitochondria] + PPi [mitochondria]
   Genes: Aasdh

8. (arm)
   5-carboxy-gamma-chromanol + ATP + CoA + 2 H2O + NAD+ + O2 → pmet_MA-R06453  (mitochondria)
   Genes: Aasdh or Acaa1a or Acaa1b or Acaa2 or Acot1 or Acot2 or Acot3 or Acot4 or Acot7 or Acot8 or Acox1 or Acox3 or Acsf2 or Acsf3 or Amacr or Baat or Echs1 or Hadh or Hadha or Hadhb or Hsd17b10 or Hsd17b4 or Slc27a1 or Slc27a2 or Slc27a3 or Slc27a4

9. (No1)
   4.6296e-05 prot_Q80WC9 [cytosol] + pmet_MA-R06453 [mitochondria] → AMP [mitochondria] + gamma-carboxyethyl-hydroxychroman [mitochondria] + 2 H+ [mitochondria] + H2O2 [mitochondria] + NADH [mitochondria] + PPi [mitochondria] + propanoyl-CoA [mitochondria]
   Genes: Aasdh

10. (No2)
   1.8769e-05 prot_Q921H8 [cytosol] + pmet_MA-R06453 [mitochondria] → AMP [mitochondria] + gamma-carboxyethyl-hydroxychroman [mitochondria] + 2 H+ [mitochondria] + H2O2 [mitochondria] + NADH [mitochondria] + PPi [mitochondria] + propanoyl-CoA [mitochondria]
   Genes: Acaa1a

11. (No3)
   1.8769e-05 prot_Q8VCH0 [cytosol] + pmet_MA-R06453 [mitochondria] → AMP [mitochondria] + gamma-carboxyethyl-hydroxychroman [mitochondria] + 2 H+ [mitochondria] + H2O2 [mitochondria] + NADH [mitochondria] + PPi [mitochondria] + propanoyl-CoA [mitochondria]
   Genes: Acaa1b

12. (No4)
   6.1728e-07 prot_Q8BWT1 [cytosol] + pmet_MA-R06453 [mitochondria] → AMP [mitochondria] + gamma-carboxyethyl-hydroxychroman [mitochondria] + 2 H+ [mitochondria] + H2O2 [mitochondria] + NADH [mitochondria] + PPi [mitochondria] + propanoyl-CoA [mitochondria]
   Genes: Acaa2

13. (No5)
   6.1728e-07 prot_O55137 [cytosol] + pmet_MA-R06453 [mitochondria] → AMP [mitochondria] + gamma-carboxyethyl-hydroxychroman [mitochondria] + 2 H+ [mitochondria] + H2O2 [mitochondria] + NADH [mitochondria] + PPi [mitochondria] + propanoyl-CoA [mitochondria]
   Genes: Acot1

14. (No6)
   6.1728e-07 prot_Q9QYR9 [cytosol] + pmet_MA-R06453 [mitochondria] → AMP [mitochondria] + gamma-carboxyethyl-hydroxychroman [mitochondria] + 2 H+ [mitochondria] + H2O2 [mitochondria] + NADH [mitochondria] + PPi [mitochondria] + propanoyl-CoA [mitochondria]
   Genes: Acot2

15. (No7)
   6.1728e-07 prot_Q9QYR7 [cytosol] + pmet_MA-R06453 [mitochondria] → AMP [mitochondria] + gamma-carboxyethyl-hydroxychroman [mitochondria] + 2 H+ [mitochondria] + H2O2 [mitochondria] + NADH [mitochondria] + PPi [mitochondria] + propanoyl-CoA [mitochondria]
   Genes: Acot3

16. (No8)
   6.1728e-07 prot_Q8BWN8 [cytosol] + pmet_MA-R06453 [mitochondria] → AMP [mitochondria] + gamma-carboxyethyl-hydroxychroman [mitochondria] + 2 H+ [mitochondria] + H2O2 [mitochondria] + NADH [mitochondria] + PPi [mitochondria] + propanoyl-CoA [mitochondria]
   Genes: Acot4

17. (No9)
   6.1728e-07 prot_Q91V12 [cytosol] + pmet_MA-R06453 [mitochondria] → AMP [mitochondria] + gamma-carboxyethyl-hydroxychroman [mitochondria] + 2 H+ [mitochondria] + H2O2 [mitochondria] + NADH [mitochondria] + PPi [mitochondria] + propanoyl-CoA [mitochondria]
   Genes: Acot7

18. (No10)
   6.1728e-07 prot_P58137 [cytosol] + pmet_MA-R06453 [mitochondria] → AMP [mitochondria] + gamma-carboxyethyl-hydroxychroman [mitochondria] + 2 H+ [mitochondria] + H2O2 [mitochondria] + NADH [mitochondria] + PPi [mitochondria] + propanoyl-CoA [mitochondria]
   Genes: Acot8

19. (No11)
   8.0051e-05 prot_Q9R0H0 [cytosol] + pmet_MA-R06453 [mitochondria] → AMP [mitochondria] + gamma-carboxyethyl-hydroxychroman [mitochondria] + 2 H+ [mitochondria] + H2O2 [mitochondria] + NADH [mitochondria] + PPi [mitochondria] + propanoyl-CoA [mitochondria]
   Genes: Acox1

20. (No12)
   8.0051e-05 prot_Q9EPL9 [cytosol] + pmet_MA-R06453 [mitochondria] → AMP [mitochondria] + gamma-carboxyethyl-hydroxychroman [mitochondria] + 2 H+ [mitochondria] + H2O2 [mitochondria] + NADH [mitochondria] + PPi [mitochondria] + propanoyl-CoA [mitochondria]
   Genes: Acox3

21. (No13)
   4.6296e-05 prot_Q8VCW8 [cytosol] + pmet_MA-R06453 [mitochondria] → AMP [mitochondria] + gamma-carboxyethyl-hydroxychroman [mitochondria] + 2 H+ [mitochondria] + H2O2 [mitochondria] + NADH [mitochondria] + PPi [mitochondria] + propanoyl-CoA [mitochondria]
   Genes: Acsf2

22. (No14)
   4.6296e-05 prot_Q3URE1 [cytosol] + pmet_MA-R06453 [mitochondria] → AMP [mitochondria] + gamma-carboxyethyl-hydroxychroman [mitochondria] + 2 H+ [mitochondria] + H2O2 [mitochondria] + NADH [mitochondria] + PPi [mitochondria] + propanoyl-CoA [mitochondria]
   Genes: Acsf3

23. (No15)
   4.5612e-06 prot_O09174 [cytosol] + pmet_MA-R06453 [mitochondria] → AMP [mitochondria] + gamma-carboxyethyl-hydroxychroman [mitochondria] + 2 H+ [mitochondria] + H2O2 [mitochondria] + NADH [mitochondria] + PPi [mitochondria] + propanoyl-CoA [mitochondria]
   Genes: Amacr

24. (No16)
   6.1728e-07 prot_Q91X34 [cytosol] + pmet_MA-R06453 [mitochondria] → AMP [mitochondria] + gamma-carboxyethyl-hydroxychroman [mitochondria] + 2 H+ [mitochondria] + H2O2 [mitochondria] + NADH [mitochondria] + PPi [mitochondria] + propanoyl-CoA [mitochondria]
   Genes: Baat

25. (No17)
   4.9017e-08 prot_Q8BH95 [cytosol] + pmet_MA-R06453 [mitochondria] → AMP [mitochondria] + gamma-carboxyethyl-hydroxychroman [mitochondria] + 2 H+ [mitochondria] + H2O2 [mitochondria] + NADH [mitochondria] + PPi [mitochondria] + propanoyl-CoA [mitochondria]
   Genes: Echs1

26. (No18)
   1.5288e-07 prot_Q61425 [cytosol] + pmet_MA-R06453 [mitochondria] → AMP [mitochondria] + gamma-carboxyethyl-hydroxychroman [mitochondria] + 2 H+ [mitochondria] + H2O2 [mitochondria] + NADH [mitochondria] + PPi [mitochondria] + propanoyl-CoA [mitochondria]
   Genes: Hadh

27. (No19)
   4.9017e-08 prot_Q8BMS1 [cytosol] + pmet_MA-R06453 [mitochondria] → AMP [mitochondria] + gamma-carboxyethyl-hydroxychroman [mitochondria] + 2 H+ [mitochondria] + H2O2 [mitochondria] + NADH [mitochondria] + PPi [mitochondria] + propanoyl-CoA [mitochondria]
   Genes: Hadha

28. (No20)
   1.8769e-05 prot_Q99JY0 [cytosol] + pmet_MA-R06453 [mitochondria] → AMP [mitochondria] + gamma-carboxyethyl-hydroxychroman [mitochondria] + 2 H+ [mitochondria] + H2O2 [mitochondria] + NADH [mitochondria] + PPi [mitochondria] + propanoyl-CoA [mitochondria]
   Genes: Hadhb

29. (No21)
   1.5288e-07 prot_O08756 [cytosol] + pmet_MA-R06453 [mitochondria] → AMP [mitochondria] + gamma-carboxyethyl-hydroxychroman [mitochondria] + 2 H+ [mitochondria] + H2O2 [mitochondria] + NADH [mitochondria] + PPi [mitochondria] + propanoyl-CoA [mitochondria]
   Genes: Hsd17b10

30. (No22)
   1.4172e-06 prot_P51660 [cytosol] + pmet_MA-R06453 [mitochondria] → AMP [mitochondria] + gamma-carboxyethyl-hydroxychroman [mitochondria] + 2 H+ [mitochondria] + H2O2 [mitochondria] + NADH [mitochondria] + PPi [mitochondria] + propanoyl-CoA [mitochondria]
   Genes: Hsd17b4

31. (No23)
   4.6296e-05 prot_Q60714 [cytosol] + pmet_MA-R06453 [mitochondria] → AMP [mitochondria] + gamma-carboxyethyl-hydroxychroman [mitochondria] + 2 H+ [mitochondria] + H2O2 [mitochondria] + NADH [mitochondria] + PPi [mitochondria] + propanoyl-CoA [mitochondria]
   Genes: Slc27a1

32. (No24)
   4.6296e-05 prot_O35488 [cytosol] + pmet_MA-R06453 [mitochondria] → AMP [mitochondria] + gamma-carboxyethyl-hydroxychroman [mitochondria] + 2 H+ [mitochondria] + H2O2 [mitochondria] + NADH [mitochondria] + PPi [mitochondria] + propanoyl-CoA [mitochondria]
   Genes: Slc27a2

33. (No25)
   4.6296e-05 prot_O88561 [cytosol] + pmet_MA-R06453 [mitochondria] → AMP [mitochondria] + gamma-carboxyethyl-hydroxychroman [mitochondria] + 2 H+ [mitochondria] + H2O2 [mitochondria] + NADH [mitochondria] + PPi [mitochondria] + propanoyl-CoA [mitochondria]
   Genes: Slc27a3

34. (No26)
   4.6296e-05 prot_Q91VE0 [cytosol] + pmet_MA-R06453 [mitochondria] → AMP [mitochondria] + gamma-carboxyethyl-hydroxychroman [mitochondria] + 2 H+ [mitochondria] + H2O2 [mitochondria] + NADH [mitochondria] + PPi [mitochondria] + propanoyl-CoA [mitochondria]
   Genes: Slc27a4

35. (No2)
   1.8769e-05 prot_Q921H8 [cytosol] + pmet_MA-R06451 [mitochondria] → 5-carboxy-gamma-chromanol [mitochondria] + acetyl-CoA [mitochondria] + AMP [mitochondria] + H+ [mitochondria] + H2O2 [mitochondria] + PPi [mitochondria]
   Genes: Acaa1a

36. (No3)
   1.8769e-05 prot_Q8VCH0 [cytosol] + pmet_MA-R06451 [mitochondria] → 5-carboxy-gamma-chromanol [mitochondria] + acetyl-CoA [mitochondria] + AMP [mitochondria] + H+ [mitochondria] + H2O2 [mitochondria] + PPi [mitochondria]
   Genes: Acaa1b

37. (No4)
   6.1728e-07 prot_Q8BWT1 [cytosol] + pmet_MA-R06451 [mitochondria] → 5-carboxy-gamma-chromanol [mitochondria] + acetyl-CoA [mitochondria] + AMP [mitochondria] + H+ [mitochondria] + H2O2 [mitochondria] + PPi [mitochondria]
   Genes: Acaa2

38. (No5)
   6.1728e-07 prot_O55137 [cytosol] + pmet_MA-R06451 [mitochondria] → 5-carboxy-gamma-chromanol [mitochondria] + acetyl-CoA [mitochondria] + AMP [mitochondria] + H+ [mitochondria] + H2O2 [mitochondria] + PPi [mitochondria]
   Genes: Acot1

39. (No6)
   6.1728e-07 prot_Q9QYR9 [cytosol] + pmet_MA-R06451 [mitochondria] → 5-carboxy-gamma-chromanol [mitochondria] + acetyl-CoA [mitochondria] + AMP [mitochondria] + H+ [mitochondria] + H2O2 [mitochondria] + PPi [mitochondria]
   Genes: Acot2

40. (No7)
   6.1728e-07 prot_Q9QYR7 [cytosol] + pmet_MA-R06451 [mitochondria] → 5-carboxy-gamma-chromanol [mitochondria] + acetyl-CoA [mitochondria] + AMP [mitochondria] + H+ [mitochondria] + H2O2 [mitochondria] + PPi [mitochondria]
   Genes: Acot3

41. (No8)
   6.1728e-07 prot_Q8BWN8 [cytosol] + pmet_MA-R06451 [mitochondria] → 5-carboxy-gamma-chromanol [mitochondria] + acetyl-CoA [mitochondria] + AMP [mitochondria] + H+ [mitochondria] + H2O2 [mitochondria] + PPi [mitochondria]
   Genes: Acot4

42. (No9)
   6.1728e-07 prot_Q91V12 [cytosol] + pmet_MA-R06451 [mitochondria] → 5-carboxy-gamma-chromanol [mitochondria] + acetyl-CoA [mitochondria] + AMP [mitochondria] + H+ [mitochondria] + H2O2 [mitochondria] + PPi [mitochondria]
   Genes: Acot7

43. (No10)
   6.1728e-07 prot_P58137 [cytosol] + pmet_MA-R06451 [mitochondria] → 5-carboxy-gamma-chromanol [mitochondria] + acetyl-CoA [mitochondria] + AMP [mitochondria] + H+ [mitochondria] + H2O2 [mitochondria] + PPi [mitochondria]
   Genes: Acot8

44. (No11)
   8.0051e-05 prot_Q9R0H0 [cytosol] + pmet_MA-R06451 [mitochondria] → 5-carboxy-gamma-chromanol [mitochondria] + acetyl-CoA [mitochondria] + AMP [mitochondria] + H+ [mitochondria] + H2O2 [mitochondria] + PPi [mitochondria]
   Genes: Acox1

45. (No12)
   8.0051e-05 prot_Q9EPL9 [cytosol] + pmet_MA-R06451 [mitochondria] → 5-carboxy-gamma-chromanol [mitochondria] + acetyl-CoA [mitochondria] + AMP [mitochondria] + H+ [mitochondria] + H2O2 [mitochondria] + PPi [mitochondria]
   Genes: Acox3

46. (No13)
   4.6296e-05 prot_Q8VCW8 [cytosol] + pmet_MA-R06451 [mitochondria] → 5-carboxy-gamma-chromanol [mitochondria] + acetyl-CoA [mitochondria] + AMP [mitochondria] + H+ [mitochondria] + H2O2 [mitochondria] + PPi [mitochondria]
   Genes: Acsf2

47. (No14)
   4.6296e-05 prot_Q3URE1 [cytosol] + pmet_MA-R06451 [mitochondria] → 5-carboxy-gamma-chromanol [mitochondria] + acetyl-CoA [mitochondria] + AMP [mitochondria] + H+ [mitochondria] + H2O2 [mitochondria] + PPi [mitochondria]
   Genes: Acsf3

48. (No15)
   4.5612e-06 prot_O09174 [cytosol] + pmet_MA-R06451 [mitochondria] → 5-carboxy-gamma-chromanol [mitochondria] + acetyl-CoA [mitochondria] + AMP [mitochondria] + H+ [mitochondria] + H2O2 [mitochondria] + PPi [mitochondria]
   Genes: Amacr

49. (No16)
   6.1728e-07 prot_Q91X34 [cytosol] + pmet_MA-R06451 [mitochondria] → 5-carboxy-gamma-chromanol [mitochondria] + acetyl-CoA [mitochondria] + AMP [mitochondria] + H+ [mitochondria] + H2O2 [mitochondria] + PPi [mitochondria]
   Genes: Baat

50. (No17)
   0.0011111 prot_Q9CQ62 [cytosol] + pmet_MA-R06451 [mitochondria] → 5-carboxy-gamma-chromanol [mitochondria] + acetyl-CoA [mitochondria] + AMP [mitochondria] + H+ [mitochondria] + H2O2 [mitochondria] + PPi [mitochondria]
   Genes: Decr1

51. (No18)
   0.0011111 prot_Q9WV68 [cytosol] + pmet_MA-R06451 [mitochondria] → 5-carboxy-gamma-chromanol [mitochondria] + acetyl-CoA [mitochondria] + AMP [mitochondria] + H+ [mitochondria] + H2O2 [mitochondria] + PPi [mitochondria]
   Genes: Decr2

52. (No19)
   4.9017e-08 prot_Q8BH95 [cytosol] + pmet_MA-R06451 [mitochondria] → 5-carboxy-gamma-chromanol [mitochondria] + acetyl-CoA [mitochondria] + AMP [mitochondria] + H+ [mitochondria] + H2O2 [mitochondria] + PPi [mitochondria]
   Genes: Echs1

53. (No20)
   5.144e-07 prot_P42125 [cytosol] + pmet_MA-R06451 [mitochondria] → 5-carboxy-gamma-chromanol [mitochondria] + acetyl-CoA [mitochondria] + AMP [mitochondria] + H+ [mitochondria] + H2O2 [mitochondria] + PPi [mitochondria]
   Genes: Eci1

54. (No21)
   5.144e-07 prot_Q9WUR2 [cytosol] + pmet_MA-R06451 [mitochondria] → 5-carboxy-gamma-chromanol [mitochondria] + acetyl-CoA [mitochondria] + AMP [mitochondria] + H+ [mitochondria] + H2O2 [mitochondria] + PPi [mitochondria]
   Genes: Eci2

55. (No22)
   1.5288e-07 prot_Q61425 [cytosol] + pmet_MA-R06451 [mitochondria] → 5-carboxy-gamma-chromanol [mitochondria] + acetyl-CoA [mitochondria] + AMP [mitochondria] + H+ [mitochondria] + H2O2 [mitochondria] + PPi [mitochondria]
   Genes: Hadh

56. (No23)
   4.9017e-08 prot_Q8BMS1 [cytosol] + pmet_MA-R06451 [mitochondria] → 5-carboxy-gamma-chromanol [mitochondria] + acetyl-CoA [mitochondria] + AMP [mitochondria] + H+ [mitochondria] + H2O2 [mitochondria] + PPi [mitochondria]
   Genes: Hadha

57. (No24)
   1.8769e-05 prot_Q99JY0 [cytosol] + pmet_MA-R06451 [mitochondria] → 5-carboxy-gamma-chromanol [mitochondria] + acetyl-CoA [mitochondria] + AMP [mitochondria] + H+ [mitochondria] + H2O2 [mitochondria] + PPi [mitochondria]
   Genes: Hadhb

58. (No25)
   1.292e-06 prot_O08756 [cytosol] + pmet_MA-R06451 [mitochondria] → 5-carboxy-gamma-chromanol [mitochondria] + acetyl-CoA [mitochondria] + AMP [mitochondria] + H+ [mitochondria] + H2O2 [mitochondria] + PPi [mitochondria]
   Genes: Hsd17b10

59. (No26)
   1.4172e-06 prot_P51660 [cytosol] + pmet_MA-R06451 [mitochondria] → 5-carboxy-gamma-chromanol [mitochondria] + acetyl-CoA [mitochondria] + AMP [mitochondria] + H+ [mitochondria] + H2O2 [mitochondria] + PPi [mitochondria]
   Genes: Hsd17b4

60. (No27)
   4.6296e-05 prot_Q60714 [cytosol] + pmet_MA-R06451 [mitochondria] → 5-carboxy-gamma-chromanol [mitochondria] + acetyl-CoA [mitochondria] + AMP [mitochondria] + H+ [mitochondria] + H2O2 [mitochondria] + PPi [mitochondria]
   Genes: Slc27a1

61. (No28)
   4.6296e-05 prot_O35488 [cytosol] + pmet_MA-R06451 [mitochondria] → 5-carboxy-gamma-chromanol [mitochondria] + acetyl-CoA [mitochondria] + AMP [mitochondria] + H+ [mitochondria] + H2O2 [mitochondria] + PPi [mitochondria]
   Genes: Slc27a2

62. (No29)
   4.6296e-05 prot_O88561 [cytosol] + pmet_MA-R06451 [mitochondria] → 5-carboxy-gamma-chromanol [mitochondria] + acetyl-CoA [mitochondria] + AMP [mitochondria] + H+ [mitochondria] + H2O2 [mitochondria] + PPi [mitochondria]
   Genes: Slc27a3

63. (No30)
   4.6296e-05 prot_Q91VE0 [cytosol] + pmet_MA-R06451 [mitochondria] → 5-carboxy-gamma-chromanol [mitochondria] + acetyl-CoA [mitochondria] + AMP [mitochondria] + H+ [mitochondria] + H2O2 [mitochondria] + PPi [mitochondria]
   Genes: Slc27a4

64. (No2)
   1.8769e-05 prot_Q921H8 [cytosol] + pmet_MA-R06450 [mitochondria] → 7-carboxy-gamma-tocotrienol [mitochondria] + AMP [mitochondria] + 2 H+ [mitochondria] + NADH [mitochondria] + PPi [mitochondria] + propanoyl-CoA [mitochondria]
   Genes: Acaa1a

65. (No3)
   1.8769e-05 prot_Q8VCH0 [cytosol] + pmet_MA-R06450 [mitochondria] → 7-carboxy-gamma-tocotrienol [mitochondria] + AMP [mitochondria] + 2 H+ [mitochondria] + NADH [mitochondria] + PPi [mitochondria] + propanoyl-CoA [mitochondria]
   Genes: Acaa1b

66. (No4)
   6.1728e-07 prot_Q8BWT1 [cytosol] + pmet_MA-R06450 [mitochondria] → 7-carboxy-gamma-tocotrienol [mitochondria] + AMP [mitochondria] + 2 H+ [mitochondria] + NADH [mitochondria] + PPi [mitochondria] + propanoyl-CoA [mitochondria]
   Genes: Acaa2

67. (No5)
   6.1728e-07 prot_O55137 [cytosol] + pmet_MA-R06450 [mitochondria] → 7-carboxy-gamma-tocotrienol [mitochondria] + AMP [mitochondria] + 2 H+ [mitochondria] + NADH [mitochondria] + PPi [mitochondria] + propanoyl-CoA [mitochondria]
   Genes: Acot1

68. (No6)
   6.1728e-07 prot_Q9QYR9 [cytosol] + pmet_MA-R06450 [mitochondria] → 7-carboxy-gamma-tocotrienol [mitochondria] + AMP [mitochondria] + 2 H+ [mitochondria] + NADH [mitochondria] + PPi [mitochondria] + propanoyl-CoA [mitochondria]
   Genes: Acot2

69. (No7)
   6.1728e-07 prot_Q9QYR7 [cytosol] + pmet_MA-R06450 [mitochondria] → 7-carboxy-gamma-tocotrienol [mitochondria] + AMP [mitochondria] + 2 H+ [mitochondria] + NADH [mitochondria] + PPi [mitochondria] + propanoyl-CoA [mitochondria]
   Genes: Acot3

70. (No8)
   6.1728e-07 prot_Q8BWN8 [cytosol] + pmet_MA-R06450 [mitochondria] → 7-carboxy-gamma-tocotrienol [mitochondria] + AMP [mitochondria] + 2 H+ [mitochondria] + NADH [mitochondria] + PPi [mitochondria] + propanoyl-CoA [mitochondria]
   Genes: Acot4

71. (No9)
   6.1728e-07 prot_Q91V12 [cytosol] + pmet_MA-R06450 [mitochondria] → 7-carboxy-gamma-tocotrienol [mitochondria] + AMP [mitochondria] + 2 H+ [mitochondria] + NADH [mitochondria] + PPi [mitochondria] + propanoyl-CoA [mitochondria]
   Genes: Acot7

72. (No10)
   6.1728e-07 prot_P58137 [cytosol] + pmet_MA-R06450 [mitochondria] → 7-carboxy-gamma-tocotrienol [mitochondria] + AMP [mitochondria] + 2 H+ [mitochondria] + NADH [mitochondria] + PPi [mitochondria] + propanoyl-CoA [mitochondria]
   Genes: Acot8

73. (No11)
   8.0051e-05 prot_Q9R0H0 [cytosol] + pmet_MA-R06450 [mitochondria] → 7-carboxy-gamma-tocotrienol [mitochondria] + AMP [mitochondria] + 2 H+ [mitochondria] + NADH [mitochondria] + PPi [mitochondria] + propanoyl-CoA [mitochondria]
   Genes: Acox1

74. (No12)
   8.0051e-05 prot_Q9EPL9 [cytosol] + pmet_MA-R06450 [mitochondria] → 7-carboxy-gamma-tocotrienol [mitochondria] + AMP [mitochondria] + 2 H+ [mitochondria] + NADH [mitochondria] + PPi [mitochondria] + propanoyl-CoA [mitochondria]
   Genes: Acox3

75. (No13)
   4.6296e-05 prot_Q8VCW8 [cytosol] + pmet_MA-R06450 [mitochondria] → 7-carboxy-gamma-tocotrienol [mitochondria] + AMP [mitochondria] + 2 H+ [mitochondria] + NADH [mitochondria] + PPi [mitochondria] + propanoyl-CoA [mitochondria]
   Genes: Acsf2

76. (No14)
   4.6296e-05 prot_Q3URE1 [cytosol] + pmet_MA-R06450 [mitochondria] → 7-carboxy-gamma-tocotrienol [mitochondria] + AMP [mitochondria] + 2 H+ [mitochondria] + NADH [mitochondria] + PPi [mitochondria] + propanoyl-CoA [mitochondria]
   Genes: Acsf3

77. (No15)
   4.5612e-06 prot_O09174 [cytosol] + pmet_MA-R06450 [mitochondria] → 7-carboxy-gamma-tocotrienol [mitochondria] + AMP [mitochondria] + 2 H+ [mitochondria] + NADH [mitochondria] + PPi [mitochondria] + propanoyl-CoA [mitochondria]
   Genes: Amacr

78. (No16)
   6.1728e-07 prot_Q91X34 [cytosol] + pmet_MA-R06450 [mitochondria] → 7-carboxy-gamma-tocotrienol [mitochondria] + AMP [mitochondria] + 2 H+ [mitochondria] + NADH [mitochondria] + PPi [mitochondria] + propanoyl-CoA [mitochondria]
   Genes: Baat

79. (No17)
   4.9017e-08 prot_Q8BH95 [cytosol] + pmet_MA-R06450 [mitochondria] → 7-carboxy-gamma-tocotrienol [mitochondria] + AMP [mitochondria] + 2 H+ [mitochondria] + NADH [mitochondria] + PPi [mitochondria] + propanoyl-CoA [mitochondria]
   Genes: Echs1

80. (No18)
   1.5288e-07 prot_Q61425 [cytosol] + pmet_MA-R06450 [mitochondria] → 7-carboxy-gamma-tocotrienol [mitochondria] + AMP [mitochondria] + 2 H+ [mitochondria] + NADH [mitochondria] + PPi [mitochondria] + propanoyl-CoA [mitochondria]
   Genes: Hadh

81. (No19)
   4.9017e-08 prot_Q8BMS1 [cytosol] + pmet_MA-R06450 [mitochondria] → 7-carboxy-gamma-tocotrienol [mitochondria] + AMP [mitochondria] + 2 H+ [mitochondria] + NADH [mitochondria] + PPi [mitochondria] + propanoyl-CoA [mitochondria]
   Genes: Hadha

82. (No20)
   1.8769e-05 prot_Q99JY0 [cytosol] + pmet_MA-R06450 [mitochondria] → 7-carboxy-gamma-tocotrienol [mitochondria] + AMP [mitochondria] + 2 H+ [mitochondria] + NADH [mitochondria] + PPi [mitochondria] + propanoyl-CoA [mitochondria]
   Genes: Hadhb

83. (No21)
   1.5288e-07 prot_O08756 [cytosol] + pmet_MA-R06450 [mitochondria] → 7-carboxy-gamma-tocotrienol [mitochondria] + AMP [mitochondria] + 2 H+ [mitochondria] + NADH [mitochondria] + PPi [mitochondria] + propanoyl-CoA [mitochondria]
   Genes: Hsd17b10

84. (No22)
   1.4172e-06 prot_P51660 [cytosol] + pmet_MA-R06450 [mitochondria] → 7-carboxy-gamma-tocotrienol [mitochondria] + AMP [mitochondria] + 2 H+ [mitochondria] + NADH [mitochondria] + PPi [mitochondria] + propanoyl-CoA [mitochondria]
   Genes: Hsd17b4

85. (No23)
   4.6296e-05 prot_Q60714 [cytosol] + pmet_MA-R06450 [mitochondria] → 7-carboxy-gamma-tocotrienol [mitochondria] + AMP [mitochondria] + 2 H+ [mitochondria] + NADH [mitochondria] + PPi [mitochondria] + propanoyl-CoA [mitochondria]
   Genes: Slc27a1

86. (No24)
   4.6296e-05 prot_O35488 [cytosol] + pmet_MA-R06450 [mitochondria] → 7-carboxy-gamma-tocotrienol [mitochondria] + AMP [mitochondria] + 2 H+ [mitochondria] + NADH [mitochondria] + PPi [mitochondria] + propanoyl-CoA [mitochondria]
   Genes: Slc27a2

87. (No25)
   4.6296e-05 prot_O88561 [cytosol] + pmet_MA-R06450 [mitochondria] → 7-carboxy-gamma-tocotrienol [mitochondria] + AMP [mitochondria] + 2 H+ [mitochondria] + NADH [mitochondria] + PPi [mitochondria] + propanoyl-CoA [mitochondria]
   Genes: Slc27a3

88. (No26)
   4.6296e-05 prot_Q91VE0 [cytosol] + pmet_MA-R06450 [mitochondria] → 7-carboxy-gamma-tocotrienol [mitochondria] + AMP [mitochondria] + 2 H+ [mitochondria] + NADH [mitochondria] + PPi [mitochondria] + propanoyl-CoA [mitochondria]
   Genes: Slc27a4

89. (No2)
   1.8769e-05 prot_Q921H8 [cytosol] + pmet_MA-R06448 [mitochondria] → 9-carboxy-gamma-tocotrienol [mitochondria] + acetyl-CoA [mitochondria] + AMP [mitochondria] + 2 H+ [mitochondria] + H2O2 [mitochondria] + NADH [mitochondria] + PPi [mitochondria]
   Genes: Acaa1a

90. (No3)
   1.8769e-05 prot_Q8VCH0 [cytosol] + pmet_MA-R06448 [mitochondria] → 9-carboxy-gamma-tocotrienol [mitochondria] + acetyl-CoA [mitochondria] + AMP [mitochondria] + 2 H+ [mitochondria] + H2O2 [mitochondria] + NADH [mitochondria] + PPi [mitochondria]
   Genes: Acaa1b

91. (No4)
   6.1728e-07 prot_Q8BWT1 [cytosol] + pmet_MA-R06448 [mitochondria] → 9-carboxy-gamma-tocotrienol [mitochondria] + acetyl-CoA [mitochondria] + AMP [mitochondria] + 2 H+ [mitochondria] + H2O2 [mitochondria] + NADH [mitochondria] + PPi [mitochondria]
   Genes: Acaa2

92. (No5)
   6.1728e-07 prot_O55137 [cytosol] + pmet_MA-R06448 [mitochondria] → 9-carboxy-gamma-tocotrienol [mitochondria] + acetyl-CoA [mitochondria] + AMP [mitochondria] + 2 H+ [mitochondria] + H2O2 [mitochondria] + NADH [mitochondria] + PPi [mitochondria]
   Genes: Acot1

93. (No6)
   6.1728e-07 prot_Q9QYR9 [cytosol] + pmet_MA-R06448 [mitochondria] → 9-carboxy-gamma-tocotrienol [mitochondria] + acetyl-CoA [mitochondria] + AMP [mitochondria] + 2 H+ [mitochondria] + H2O2 [mitochondria] + NADH [mitochondria] + PPi [mitochondria]
   Genes: Acot2

94. (No7)
   6.1728e-07 prot_Q9QYR7 [cytosol] + pmet_MA-R06448 [mitochondria] → 9-carboxy-gamma-tocotrienol [mitochondria] + acetyl-CoA [mitochondria] + AMP [mitochondria] + 2 H+ [mitochondria] + H2O2 [mitochondria] + NADH [mitochondria] + PPi [mitochondria]
   Genes: Acot3

95. (No8)
   6.1728e-07 prot_Q8BWN8 [cytosol] + pmet_MA-R06448 [mitochondria] → 9-carboxy-gamma-tocotrienol [mitochondria] + acetyl-CoA [mitochondria] + AMP [mitochondria] + 2 H+ [mitochondria] + H2O2 [mitochondria] + NADH [mitochondria] + PPi [mitochondria]
   Genes: Acot4

96. (No9)
   6.1728e-07 prot_Q91V12 [cytosol] + pmet_MA-R06448 [mitochondria] → 9-carboxy-gamma-tocotrienol [mitochondria] + acetyl-CoA [mitochondria] + AMP [mitochondria] + 2 H+ [mitochondria] + H2O2 [mitochondria] + NADH [mitochondria] + PPi [mitochondria]
   Genes: Acot7

97. (No10)
   6.1728e-07 prot_P58137 [cytosol] + pmet_MA-R06448 [mitochondria] → 9-carboxy-gamma-tocotrienol [mitochondria] + acetyl-CoA [mitochondria] + AMP [mitochondria] + 2 H+ [mitochondria] + H2O2 [mitochondria] + NADH [mitochondria] + PPi [mitochondria]
   Genes: Acot8

98. (No11)
   8.0051e-05 prot_Q9R0H0 [cytosol] + pmet_MA-R06448 [mitochondria] → 9-carboxy-gamma-tocotrienol [mitochondria] + acetyl-CoA [mitochondria] + AMP [mitochondria] + 2 H+ [mitochondria] + H2O2 [mitochondria] + NADH [mitochondria] + PPi [mitochondria]
   Genes: Acox1

99. (No12)
   8.0051e-05 prot_Q9EPL9 [cytosol] + pmet_MA-R06448 [mitochondria] → 9-carboxy-gamma-tocotrienol [mitochondria] + acetyl-CoA [mitochondria] + AMP [mitochondria] + 2 H+ [mitochondria] + H2O2 [mitochondria] + NADH [mitochondria] + PPi [mitochondria]
   Genes: Acox3

100. (No13)
   4.6296e-05 prot_Q8VCW8 [cytosol] + pmet_MA-R06448 [mitochondria] → 9-carboxy-gamma-tocotrienol [mitochondria] + acetyl-CoA [mitochondria] + AMP [mitochondria] + 2 H+ [mitochondria] + H2O2 [mitochondria] + NADH [mitochondria] + PPi [mitochondria]
   Genes: Acsf2

101. (No14)
   4.6296e-05 prot_Q3URE1 [cytosol] + pmet_MA-R06448 [mitochondria] → 9-carboxy-gamma-tocotrienol [mitochondria] + acetyl-CoA [mitochondria] + AMP [mitochondria] + 2 H+ [mitochondria] + H2O2 [mitochondria] + NADH [mitochondria] + PPi [mitochondria]
   Genes: Acsf3

102. (No15)
   4.5612e-06 prot_O09174 [cytosol] + pmet_MA-R06448 [mitochondria] → 9-carboxy-gamma-tocotrienol [mitochondria] + acetyl-CoA [mitochondria] + AMP [mitochondria] + 2 H+ [mitochondria] + H2O2 [mitochondria] + NADH [mitochondria] + PPi [mitochondria]
   Genes: Amacr

103. (No16)
   6.1728e-07 prot_Q91X34 [cytosol] + pmet_MA-R06448 [mitochondria] → 9-carboxy-gamma-tocotrienol [mitochondria] + acetyl-CoA [mitochondria] + AMP [mitochondria] + 2 H+ [mitochondria] + H2O2 [mitochondria] + NADH [mitochondria] + PPi [mitochondria]
   Genes: Baat

104. (No17)
   0.0011111 prot_Q9CQ62 [cytosol] + pmet_MA-R06448 [mitochondria] → 9-carboxy-gamma-tocotrienol [mitochondria] + acetyl-CoA [mitochondria] + AMP [mitochondria] + 2 H+ [mitochondria] + H2O2 [mitochondria] + NADH [mitochondria] + PPi [mitochondria]
   Genes: Decr1

105. (No18)
   0.0011111 prot_Q9WV68 [cytosol] + pmet_MA-R06448 [mitochondria] → 9-carboxy-gamma-tocotrienol [mitochondria] + acetyl-CoA [mitochondria] + AMP [mitochondria] + 2 H+ [mitochondria] + H2O2 [mitochondria] + NADH [mitochondria] + PPi [mitochondria]
   Genes: Decr2

106. (No19)
   4.9017e-08 prot_Q8BH95 [cytosol] + pmet_MA-R06448 [mitochondria] → 9-carboxy-gamma-tocotrienol [mitochondria] + acetyl-CoA [mitochondria] + AMP [mitochondria] + 2 H+ [mitochondria] + H2O2 [mitochondria] + NADH [mitochondria] + PPi [mitochondria]
   Genes: Echs1

107. (No20)
   5.144e-07 prot_P42125 [cytosol] + pmet_MA-R06448 [mitochondria] → 9-carboxy-gamma-tocotrienol [mitochondria] + acetyl-CoA [mitochondria] + AMP [mitochondria] + 2 H+ [mitochondria] + H2O2 [mitochondria] + NADH [mitochondria] + PPi [mitochondria]
   Genes: Eci1

Subsystem: Vitamin E metabolism